Fatty acid metabolism - Vibrio syngnathi
KEGG pathway vsy01212
Organism: Vibrio syngnathi (Prokaryotes > Bacteria > other Gammaproteobacteria > Vibrio)
Projected from a reference pathway through KEGG orthologs, so not all of it need apply to this organism.
Class: Pathway map

[Fatty acid biosynthesis, elongation (module M00083, complete in this genome)]
Step 1: Acetyl-[acyl-carrier protein] + Malonyl-[acyl-carrier protein] => Acetoacetyl-[acp]. Acetyl-[acyl-carrier protein] + Malonyl-[acyl-carrier protein] <=> Acetoacetyl-[acp] + CO2 + Acyl-carrier protein (R04355, EC 2.3.1.179, 2.3.1.41). Catalysed by 3-oxoacyl-[acyl-carrier-protein] synthase I: fabF_2 (K08M4_07790), fabB (K08M4_09030); 3-oxoacyl-[acyl-carrier-protein] synthase II: fabF_1 (K08M4_07760), fabF_3 (K08M4_10240).
Step 2: Acetoacetyl-[acp] => (3R)-3-Hydroxybutanoyl-[acyl-carrier protein]. (3R)-3-Hydroxybutanoyl-[acyl-carrier protein] + NADP+ <=> Acetoacetyl-[acp] + NADPH + H+ (R04533, EC 1.1.1.100). Catalysed by 3-oxoacyl-[acyl-carrier protein] reductase: fabG_1 (K08M4_07770), fabG_2 (K08M4_10220).
Step 3: (3R)-3-Hydroxybutanoyl-[acyl-carrier protein] => But-2-enoyl-[acyl-carrier protein]. (3R)-3-Hydroxybutanoyl-[acyl-carrier protein] <=> But-2-enoyl-[acyl-carrier protein] + H2O (R04428, EC 4.2.1.59). Catalysed by 3-hydroxyacyl-[acyl-carrier protein] dehydratase / trans-2-decenoyl-[acyl-carrier protein] isomerase: fabA (K08M4_15580); 3-hydroxyacyl-[acyl-carrier-protein] dehydratase: fabZ (K08M4_22420).
Step 4: But-2-enoyl-[acyl-carrier protein] => Butyryl-[acp]. Butyryl-[acp] + NAD+ <=> But-2-enoyl-[acyl-carrier protein] + NADH + H+ (R04429, EC 1.3.1.9). Catalysed by enoyl-[acyl-carrier protein] reductase / trans-2-enoyl-CoA reductase (NAD+): K08M4_17380, K08M4_37190.
Step 5: Butyryl-[acp] + Malonyl-[acyl-carrier protein] => 3-Oxohexanoyl-[acp]. Butyryl-[acp] + Malonyl-[acyl-carrier protein] <=> 3-Oxohexanoyl-[acp] + CO2 + Acyl-carrier protein (R04952, EC 2.3.1.179, 2.3.1.41). Catalysed by 3-oxoacyl-[acyl-carrier-protein] synthase I: fabF_2, fabB; 3-oxoacyl-[acyl-carrier-protein] synthase II: fabF_1, fabF_3.
Step 6: 3-Oxohexanoyl-[acp] => (3R)-3-Hydroxyhexanoyl-[acyl-carrier protein]. (3R)-3-Hydroxyhexanoyl-[acyl-carrier protein] + NADP+ <=> 3-Oxohexanoyl-[acp] + NADPH + H+ (R04953, EC 1.1.1.100). Catalysed by 3-oxoacyl-[acyl-carrier protein] reductase: fabG_1, fabG_2.
Step 7: (3R)-3-Hydroxyhexanoyl-[acyl-carrier protein] => trans-Hex-2-enoyl-[acp]. (3R)-3-Hydroxyhexanoyl-[acyl-carrier protein] <=> trans-Hex-2-enoyl-[acp] + H2O (R04954, EC 4.2.1.59). Catalysed by 3-hydroxyacyl-[acyl-carrier protein] dehydratase / trans-2-decenoyl-[acyl-carrier protein] isomerase: fabA; 3-hydroxyacyl-[acyl-carrier-protein] dehydratase: fabZ.
Step 8: trans-Hex-2-enoyl-[acp] => Hexanoyl-[acp]. Hexanoyl-[acp] + NAD+ <=> trans-Hex-2-enoyl-[acp] + NADH + H+ (R04955, EC 1.3.1.9). Catalysed by enoyl-[acyl-carrier protein] reductase / trans-2-enoyl-CoA reductase (NAD+): K08M4_17380, K08M4_37190.
Step 9: Hexanoyl-[acp] + Malonyl-[acyl-carrier protein] => 3-Oxooctanoyl-[acp]. Hexanoyl-[acp] + Malonyl-[acyl-carrier protein] <=> 3-Oxooctanoyl-[acp] + CO2 + Acyl-carrier protein (R04957, EC 2.3.1.179, 2.3.1.41). Catalysed by 3-oxoacyl-[acyl-carrier-protein] synthase I: fabF_2, fabB; 3-oxoacyl-[acyl-carrier-protein] synthase II: fabF_1, fabF_3.
Step 10: 3-Oxooctanoyl-[acp] => (3R)-3-Hydroxyoctanoyl-[acyl-carrier protein]. (3R)-3-Hydroxyoctanoyl-[acyl-carrier protein] + NADP+ <=> 3-Oxooctanoyl-[acp] + NADPH + H+ (R04536, EC 1.1.1.100). Catalysed by 3-oxoacyl-[acyl-carrier protein] reductase: fabG_1, fabG_2.
Step 11: (3R)-3-Hydroxyoctanoyl-[acyl-carrier protein] => trans-Oct-2-enoyl-[acp]. (3R)-3-Hydroxyoctanoyl-[acyl-carrier protein] <=> trans-Oct-2-enoyl-[acp] + H2O (R04537, EC 4.2.1.59). Catalysed by 3-hydroxyacyl-[acyl-carrier protein] dehydratase / trans-2-decenoyl-[acyl-carrier protein] isomerase: fabA; 3-hydroxyacyl-[acyl-carrier-protein] dehydratase: fabZ.
Step 12: trans-Oct-2-enoyl-[acp] => Octanoyl-[acp]. Octanoyl-[acp] + NAD+ <=> trans-Oct-2-enoyl-[acp] + NADH + H+ (R04958, EC 1.3.1.9). Catalysed by enoyl-[acyl-carrier protein] reductase / trans-2-enoyl-CoA reductase (NAD+): K08M4_17380, K08M4_37190.
Step 13: Octanoyl-[acp] + Malonyl-[acyl-carrier protein] => 3-Oxodecanoyl-[acp]. Octanoyl-[acp] + Malonyl-[acyl-carrier protein] <=> 3-Oxodecanoyl-[acp] + CO2 + Acyl-carrier protein (R04960, EC 2.3.1.179, 2.3.1.41). Catalysed by 3-oxoacyl-[acyl-carrier-protein] synthase I: fabF_2, fabB; 3-oxoacyl-[acyl-carrier-protein] synthase II: fabF_1, fabF_3.
Step 14: 3-Oxodecanoyl-[acp] => (3R)-3-Hydroxydecanoyl-[acyl-carrier protein]. (3R)-3-Hydroxydecanoyl-[acyl-carrier protein] + NADP+ <=> 3-Oxodecanoyl-[acp] + NADPH (R04534, EC 1.1.1.100). Catalysed by 3-oxoacyl-[acyl-carrier protein] reductase: fabG_1, fabG_2.
Step 15: (3R)-3-Hydroxydecanoyl-[acyl-carrier protein] => trans-Dec-2-enoyl-[acp]. (3R)-3-Hydroxydecanoyl-[acyl-carrier protein] <=> trans-Dec-2-enoyl-[acp] + H2O (R04535, EC 4.2.1.59). Catalysed by 3-hydroxyacyl-[acyl-carrier protein] dehydratase / trans-2-decenoyl-[acyl-carrier protein] isomerase: fabA; 3-hydroxyacyl-[acyl-carrier-protein] dehydratase: fabZ.
Step 16: trans-Dec-2-enoyl-[acp] => Decanoyl-[acp]. Decanoyl-[acp] + NAD+ <=> trans-Dec-2-enoyl-[acp] + NADH + H+ (R04961, EC 1.3.1.9). Catalysed by enoyl-[acyl-carrier protein] reductase / trans-2-enoyl-CoA reductase (NAD+): K08M4_17380, K08M4_37190.
Step 17: Decanoyl-[acp] + Malonyl-[acyl-carrier protein] => 3-Oxododecanoyl-[acp]. Decanoyl-[acp] + Malonyl-[acyl-carrier protein] <=> 3-Oxododecanoyl-[acp] + CO2 + Acyl-carrier protein (R04963, EC 2.3.1.179, 2.3.1.41). Catalysed by 3-oxoacyl-[acyl-carrier-protein] synthase I: fabF_2, fabB; 3-oxoacyl-[acyl-carrier-protein] synthase II: fabF_1, fabF_3.
Step 18: 3-Oxododecanoyl-[acp] => (3R)-3-Hydroxydodecanoyl-[acyl-carrier protein]. (3R)-3-Hydroxydodecanoyl-[acyl-carrier protein] + NADP+ <=> 3-Oxododecanoyl-[acp] + NADPH + H+ (R04964, EC 1.1.1.100). Catalysed by 3-oxoacyl-[acyl-carrier protein] reductase: fabG_1, fabG_2.
Step 19: (3R)-3-Hydroxydodecanoyl-[acyl-carrier protein] => trans-Dodec-2-enoyl-[acp]. (3R)-3-Hydroxydodecanoyl-[acyl-carrier protein] <=> trans-Dodec-2-enoyl-[acp] + H2O (R04965, EC 4.2.1.59). Catalysed by 3-hydroxyacyl-[acyl-carrier protein] dehydratase / trans-2-decenoyl-[acyl-carrier protein] isomerase: fabA; 3-hydroxyacyl-[acyl-carrier-protein] dehydratase: fabZ.
Step 20: trans-Dodec-2-enoyl-[acp] => Dodecanoyl-[acyl-carrier protein]. Dodecanoyl-[acyl-carrier protein] + NAD+ <=> trans-Dodec-2-enoyl-[acp] + NADH + H+ (R04724, EC 1.3.1.9). Catalysed by enoyl-[acyl-carrier protein] reductase / trans-2-enoyl-CoA reductase (NAD+): K08M4_17380, K08M4_37190.
Step 21: Dodecanoyl-[acyl-carrier protein] + Malonyl-[acyl-carrier protein] => 3-Oxotetradecanoyl-[acp]. Dodecanoyl-[acyl-carrier protein] + Malonyl-[acyl-carrier protein] <=> 3-Oxotetradecanoyl-[acp] + CO2 + Acyl-carrier protein (R04726, EC 2.3.1.179, 2.3.1.41). Catalysed by 3-oxoacyl-[acyl-carrier-protein] synthase I: fabF_2, fabB; 3-oxoacyl-[acyl-carrier-protein] synthase II: fabF_1, fabF_3.
Step 22: 3-Oxotetradecanoyl-[acp] => (3R)-3-Hydroxytetradecanoyl-[acyl-carrier protein]. (3R)-3-Hydroxytetradecanoyl-[acyl-carrier protein] + NADP+ <=> 3-Oxotetradecanoyl-[acp] + NADPH + H+ (R04566, EC 1.1.1.100). Catalysed by 3-oxoacyl-[acyl-carrier protein] reductase: fabG_1, fabG_2.
Step 23: (3R)-3-Hydroxytetradecanoyl-[acyl-carrier protein] => trans-Tetradec-2-enoyl-[acp]. (3R)-3-Hydroxytetradecanoyl-[acyl-carrier protein] <=> trans-Tetradec-2-enoyl-[acp] + H2O (R04568, EC 4.2.1.59). Catalysed by 3-hydroxyacyl-[acyl-carrier protein] dehydratase / trans-2-decenoyl-[acyl-carrier protein] isomerase: fabA; 3-hydroxyacyl-[acyl-carrier-protein] dehydratase: fabZ.
Step 24: trans-Tetradec-2-enoyl-[acp] => Tetradecanoyl-[acp]. Tetradecanoyl-[acp] + NAD+ <=> trans-Tetradec-2-enoyl-[acp] + NADH + H+ (R04966, EC 1.3.1.9). Catalysed by enoyl-[acyl-carrier protein] reductase / trans-2-enoyl-CoA reductase (NAD+): K08M4_17380, K08M4_37190.
Step 25: Tetradecanoyl-[acp] + Malonyl-[acyl-carrier protein] => 3-Oxohexadecanoyl-[acp]. Tetradecanoyl-[acp] + Malonyl-[acyl-carrier protein] <=> 3-Oxohexadecanoyl-[acp] + CO2 + Acyl-carrier protein (R04968, EC 2.3.1.179, 2.3.1.41). Catalysed by 3-oxoacyl-[acyl-carrier-protein] synthase I: fabF_2, fabB; 3-oxoacyl-[acyl-carrier-protein] synthase II: fabF_1, fabF_3.
Step 26: 3-Oxohexadecanoyl-[acp] => (3R)-3-Hydroxypalmitoyl-[acyl-carrier protein]. (3R)-3-Hydroxypalmitoyl-[acyl-carrier protein] + NADP+ <=> 3-Oxohexadecanoyl-[acp] + NADPH + H+ (R04543, EC 1.1.1.100). Catalysed by 3-oxoacyl-[acyl-carrier protein] reductase: fabG_1, fabG_2.
Step 27: (3R)-3-Hydroxypalmitoyl-[acyl-carrier protein] => trans-Hexadec-2-enoyl-[acp]. (3R)-3-Hydroxypalmitoyl-[acyl-carrier protein] <=> trans-Hexadec-2-enoyl-[acp] + H2O (R04544, EC 4.2.1.59). Catalysed by 3-hydroxyacyl-[acyl-carrier protein] dehydratase / trans-2-decenoyl-[acyl-carrier protein] isomerase: fabA; 3-hydroxyacyl-[acyl-carrier-protein] dehydratase: fabZ.
Step 28: trans-Hexadec-2-enoyl-[acp] => Hexadecanoyl-[acp]. Hexadecanoyl-[acp] + NAD+ <=> trans-Hexadec-2-enoyl-[acp] + NADH + H+ (R04969, EC 1.3.1.9). Catalysed by enoyl-[acyl-carrier protein] reductase / trans-2-enoyl-CoA reductase (NAD+): K08M4_17380, K08M4_37190.

[beta-Oxidation (module M00087, complete in this genome)]
Step 1: Palmitoyl-CoA => trans-Hexadec-2-enoyl-CoA. Palmitoyl-CoA + FAD <=> trans-Hexadec-2-enoyl-CoA + FADH2 (R01279, EC 1.3.99.-). Catalysed by acyl-CoA dehydrogenase: fadE_1 (K08M4_17390), fadE_2 (K08M4_22250).
Step 2: trans-Hexadec-2-enoyl-CoA <=> (S)-3-Hydroxyhexadecanoyl-CoA. (S)-3-Hydroxyhexadecanoyl-CoA <=> trans-Hexadec-2-enoyl-CoA + H2O (R04738, EC 4.2.1.17). Catalysed by 3-hydroxyacyl-CoA dehydrogenase / enoyl-CoA hydratase / 3-hydroxybutyryl-CoA epimerase: fadJ (K08M4_08690); 3-hydroxyacyl-CoA dehydrogenase / enoyl-CoA hydratase / 3-hydroxybutyryl-CoA epimerase / enoyl-CoA isomerase: fadB (K08M4_00160).
Step 3: (S)-3-Hydroxyhexadecanoyl-CoA <=> 3-Oxopalmitoyl-CoA. (S)-3-Hydroxyhexadecanoyl-CoA + NAD+ <=> 3-Oxopalmitoyl-CoA + NADH + H+ (R04737, EC 1.1.1.35). Catalysed by 3-hydroxyacyl-CoA dehydrogenase / enoyl-CoA hydratase / 3-hydroxybutyryl-CoA epimerase: fadJ; 3-hydroxyacyl-CoA dehydrogenase / enoyl-CoA hydratase / 3-hydroxybutyryl-CoA epimerase / enoyl-CoA isomerase: fadB.
Step 4: 3-Oxopalmitoyl-CoA <=> Tetradecanoyl-CoA + Acetyl-CoA. Tetradecanoyl-CoA + Acetyl-CoA <=> CoA + 3-Oxopalmitoyl-CoA (R03991, EC 2.3.1.16). Catalysed by acetyl-CoA acyltransferase: fadA (K08M4_00150), fadI (K08M4_08680).
Step 5: Tetradecanoyl-CoA => trans-Tetradec-2-enoyl-CoA. Tetradecanoyl-CoA + FAD <=> trans-Tetradec-2-enoyl-CoA + FADH2 (R03990, EC 1.3.99.-). Catalysed by acyl-CoA dehydrogenase: fadE_1, fadE_2.
Step 6: trans-Tetradec-2-enoyl-CoA <=> (S)-3-Hydroxytetradecanoyl-CoA. (S)-3-Hydroxytetradecanoyl-CoA <=> trans-Tetradec-2-enoyl-CoA + H2O (R04740, EC 4.2.1.17). Catalysed by 3-hydroxyacyl-CoA dehydrogenase / enoyl-CoA hydratase / 3-hydroxybutyryl-CoA epimerase: fadJ; 3-hydroxyacyl-CoA dehydrogenase / enoyl-CoA hydratase / 3-hydroxybutyryl-CoA epimerase / enoyl-CoA isomerase: fadB.
Step 7: (S)-3-Hydroxytetradecanoyl-CoA <=> 3-Oxotetradecanoyl-CoA. (S)-3-Hydroxytetradecanoyl-CoA + NAD+ <=> 3-Oxotetradecanoyl-CoA + NADH (R04739, EC 1.1.1.35). Catalysed by 3-hydroxyacyl-CoA dehydrogenase / enoyl-CoA hydratase / 3-hydroxybutyryl-CoA epimerase: fadJ; 3-hydroxyacyl-CoA dehydrogenase / enoyl-CoA hydratase / 3-hydroxybutyryl-CoA epimerase / enoyl-CoA isomerase: fadB.
Step 8: 3-Oxotetradecanoyl-CoA <=> Lauroyl-CoA + Acetyl-CoA. Lauroyl-CoA + Acetyl-CoA <=> CoA + 3-Oxotetradecanoyl-CoA (R03858, EC 2.3.1.16). Catalysed by acetyl-CoA acyltransferase: fadA, fadI.
Step 9: Lauroyl-CoA => 2-trans-Dodecenoyl-CoA. Lauroyl-CoA + FAD <=> 2-trans-Dodecenoyl-CoA + FADH2 (R03857, EC 1.3.99.-). Catalysed by acyl-CoA dehydrogenase: fadE_1, fadE_2.
Step 10: 2-trans-Dodecenoyl-CoA <=> (S)-3-Hydroxydodecanoyl-CoA. (S)-3-Hydroxydodecanoyl-CoA <=> 2-trans-Dodecenoyl-CoA + H2O (R04170, EC 4.2.1.17). Catalysed by 3-hydroxyacyl-CoA dehydrogenase / enoyl-CoA hydratase / 3-hydroxybutyryl-CoA epimerase: fadJ; 3-hydroxyacyl-CoA dehydrogenase / enoyl-CoA hydratase / 3-hydroxybutyryl-CoA epimerase / enoyl-CoA isomerase: fadB.
Step 11: (S)-3-Hydroxydodecanoyl-CoA <=> 3-Oxododecanoyl-CoA. (S)-3-Hydroxydodecanoyl-CoA + NAD+ <=> 3-Oxododecanoyl-CoA + NADH + H+ (R04741, EC 1.1.1.35). Catalysed by 3-hydroxyacyl-CoA dehydrogenase / enoyl-CoA hydratase / 3-hydroxybutyryl-CoA epimerase: fadJ; 3-hydroxyacyl-CoA dehydrogenase / enoyl-CoA hydratase / 3-hydroxybutyryl-CoA epimerase / enoyl-CoA isomerase: fadB.
Step 12: 3-Oxododecanoyl-CoA <=> Decanoyl-CoA + Acetyl-CoA. Decanoyl-CoA + Acetyl-CoA <=> CoA + 3-Oxododecanoyl-CoA (R04742, EC 2.3.1.16). Catalysed by acetyl-CoA acyltransferase: fadA, fadI.
Step 13: Decanoyl-CoA => trans-Dec-2-enoyl-CoA. Decanoyl-CoA + FAD <=> trans-Dec-2-enoyl-CoA + FADH2 (R04754, EC 1.3.99.-). Catalysed by acyl-CoA dehydrogenase: fadE_1, fadE_2.
Step 14: trans-Dec-2-enoyl-CoA <=> (S)-Hydroxydecanoyl-CoA. (S)-Hydroxydecanoyl-CoA <=> trans-Dec-2-enoyl-CoA + H2O (R04744, EC 4.2.1.17). Catalysed by 3-hydroxyacyl-CoA dehydrogenase / enoyl-CoA hydratase / 3-hydroxybutyryl-CoA epimerase: fadJ; 3-hydroxyacyl-CoA dehydrogenase / enoyl-CoA hydratase / 3-hydroxybutyryl-CoA epimerase / enoyl-CoA isomerase: fadB.
Step 15: (S)-Hydroxydecanoyl-CoA <=> 3-Oxodecanoyl-CoA. Reaction R04743. No gene is listed for this step.
Step 16: 3-Oxodecanoyl-CoA <=> Octanoyl-CoA + Acetyl-CoA. Octanoyl-CoA + Acetyl-CoA <=> CoA + 3-Oxodecanoyl-CoA (R03778, EC 2.3.1.16). Catalysed by acetyl-CoA acyltransferase: fadA, fadI.
Step 17: Octanoyl-CoA => trans-Oct-2-enoyl-CoA. Octanoyl-CoA + FAD <=> trans-Oct-2-enoyl-CoA + FADH2 (R03777, EC 1.3.99.-). Catalysed by acyl-CoA dehydrogenase: fadE_1, fadE_2.
Step 18: trans-Oct-2-enoyl-CoA <=> (S)-3-Hydroxyoctanoyl-CoA. (S)-3-Hydroxyoctanoyl-CoA <=> trans-Oct-2-enoyl-CoA + H2O (R04746, EC 4.2.1.17). Catalysed by 3-hydroxyacyl-CoA dehydrogenase / enoyl-CoA hydratase / 3-hydroxybutyryl-CoA epimerase: fadJ; 3-hydroxyacyl-CoA dehydrogenase / enoyl-CoA hydratase / 3-hydroxybutyryl-CoA epimerase / enoyl-CoA isomerase: fadB.
Step 19: (S)-3-Hydroxyoctanoyl-CoA <=> 3-Oxooctanoyl-CoA. (S)-3-Hydroxyoctanoyl-CoA + NAD+ <=> 3-Oxooctanoyl-CoA + NADH + H+ (R04745, EC 1.1.1.35). Catalysed by 3-hydroxyacyl-CoA dehydrogenase / enoyl-CoA hydratase / 3-hydroxybutyryl-CoA epimerase: fadJ; 3-hydroxyacyl-CoA dehydrogenase / enoyl-CoA hydratase / 3-hydroxybutyryl-CoA epimerase / enoyl-CoA isomerase: fadB.
Step 20: 3-Oxooctanoyl-CoA <=> Hexanoyl-CoA + Acetyl-CoA. Hexanoyl-CoA + Acetyl-CoA <=> CoA + 3-Oxooctanoyl-CoA (R04747, EC 2.3.1.16). Catalysed by acetyl-CoA acyltransferase: fadA, fadI.
Step 21: Hexanoyl-CoA => trans-Hex-2-enoyl-CoA. Hexanoyl-CoA + FAD <=> trans-Hex-2-enoyl-CoA + FADH2 (R04751, EC 1.3.99.-). Catalysed by acyl-CoA dehydrogenase: fadE_1, fadE_2.
Step 22: trans-Hex-2-enoyl-CoA <=> (S)-Hydroxyhexanoyl-CoA. (S)-Hydroxyhexanoyl-CoA <=> trans-Hex-2-enoyl-CoA + H2O (R04749, EC 4.2.1.17). Catalysed by 3-hydroxyacyl-CoA dehydrogenase / enoyl-CoA hydratase / 3-hydroxybutyryl-CoA epimerase: fadJ; 3-hydroxyacyl-CoA dehydrogenase / enoyl-CoA hydratase / 3-hydroxybutyryl-CoA epimerase / enoyl-CoA isomerase: fadB.
Step 23: (S)-Hydroxyhexanoyl-CoA <=> 3-Oxohexanoyl-CoA. (S)-Hydroxyhexanoyl-CoA + NAD+ <=> 3-Oxohexanoyl-CoA + NADH + H+ (R04748, EC 1.1.1.35). Catalysed by 3-hydroxyacyl-CoA dehydrogenase / enoyl-CoA hydratase / 3-hydroxybutyryl-CoA epimerase: fadJ; 3-hydroxyacyl-CoA dehydrogenase / enoyl-CoA hydratase / 3-hydroxybutyryl-CoA epimerase / enoyl-CoA isomerase: fadB.
Step 24: 3-Oxohexanoyl-CoA <=> Butanoyl-CoA + Acetyl-CoA. Acetyl-CoA + Butanoyl-CoA <=> CoA + 3-Oxohexanoyl-CoA (R01177, EC 2.3.1.16). Catalysed by acetyl-CoA acyltransferase: fadA, fadI.
Step 25: Butanoyl-CoA <=> Crotonoyl-CoA. Butanoyl-CoA + FAD <=> FADH2 + Crotonoyl-CoA (R01175, EC 1.3.99.-). Catalysed by acyl-CoA dehydrogenase: fadE_1, fadE_2.
Step 26: Crotonoyl-CoA <=> (S)-3-Hydroxybutanoyl-CoA. (S)-3-Hydroxybutanoyl-CoA <=> Crotonoyl-CoA + H2O (R03026, EC 4.2.1.17). Catalysed by 3-hydroxyacyl-CoA dehydrogenase / enoyl-CoA hydratase / 3-hydroxybutyryl-CoA epimerase: fadJ; 3-hydroxyacyl-CoA dehydrogenase / enoyl-CoA hydratase / 3-hydroxybutyryl-CoA epimerase / enoyl-CoA isomerase: fadB.
Step 27: (S)-3-Hydroxybutanoyl-CoA <=> Acetoacetyl-CoA. (S)-3-Hydroxybutanoyl-CoA + NAD+ <=> Acetoacetyl-CoA + NADH + H+ (R01975, EC 1.1.1.35). Catalysed by 3-hydroxyacyl-CoA dehydrogenase / enoyl-CoA hydratase / 3-hydroxybutyryl-CoA epimerase: fadJ; 3-hydroxyacyl-CoA dehydrogenase / enoyl-CoA hydratase / 3-hydroxybutyryl-CoA epimerase / enoyl-CoA isomerase: fadB.
Step 28: Acetoacetyl-CoA <=> Acetyl-CoA. 2 Acetyl-CoA <=> CoA + Acetoacetyl-CoA (R00238, EC 2.3.1.16). Catalysed by acetyl-CoA acyltransferase: fadA, fadI.

[Fatty acid biosynthesis, initiation (module M00082, complete in this genome)]
Step 1: Acetyl-CoA => Malonyl-CoA. ATP + Acetyl-CoA + HCO3- <=> ADP + Orthophosphate + Malonyl-CoA (R00742, EC 6.4.1.2). Catalysed by acetyl-CoA carboxylase, biotin carboxylase subunit: accC (K08M4_01790); acetyl-CoA carboxylase carboxyl transferase subunit alpha: accA (K08M4_22370); acetyl-CoA carboxylase carboxyl transferase subunit beta: accD (K08M4_09090); acetyl-CoA carboxylase biotin carboxyl carrier protein: accB (K08M4_01800).
Step 2: Malonyl-CoA => Malonyl-[acyl-carrier protein]. Malonyl-CoA + Acyl-carrier protein <=> CoA + Malonyl-[acyl-carrier protein] (R01626, EC 2.3.1.39). Catalysed by [acyl-carrier-protein] S-malonyltransferase: fabD (K08M4_10210).
Step 3: From the substrate of step 1: Acetyl-CoA => Acetyl-[acyl-carrier protein]. Reaction R01624. No gene is listed for this step.
Step 4: Acetyl-[acyl-carrier protein] + Malonyl-[acyl-carrier protein] => Acetoacetyl-[acp]. Reaction R04355 (fabF_2, fabB, fabF_1, fabF_3), as in step 1 of module M00083.
  Alternative to steps 3-4: Acetyl-CoA + Malonyl-[acyl-carrier protein] => Acetoacetyl-[acp]. Acetyl-CoA + Malonyl-[acyl-carrier protein] <=> Acetoacetyl-[acp] + CoA + CO2 (R10707, EC 2.3.1.180). Catalysed by 3-oxoacyl-[acyl-carrier-protein] synthase III: fabH1 (K08M4_10200), fabH (K08M4_36670).

[Further reactions]
  Hexadecanoic acid => Palmitoyl-CoA. ATP + Hexadecanoic acid + CoA <=> AMP + Palmitoyl-CoA + Diphosphate (R01280, EC 6.2.1.3). Catalysed by long-chain-fatty-acid---CoA ligase: K08M4_06610, fadD (K08M4_21030), K08M4_25790, lcfB (K08M4_36640).
  Hexadecanoyl-[acp] => 3-Oxostearoyl-[acp]. Hexadecanoyl-[acp] + Malonyl-[acyl-carrier protein] <=> 3-Oxostearoyl-[acp] + Acyl-carrier protein + CO2 (R07762, EC 2.3.1.179, 2.3.1.41). Catalysed by 3-oxoacyl-[acyl-carrier-protein] synthase I: fabF_2, fabB; 3-oxoacyl-[acyl-carrier-protein] synthase II: fabF_1, fabF_3.
  3-Oxostearoyl-[acp] => (3R)-3-Hydroxyoctadecanoyl-[acyl-carrier protein]. 3-Oxostearoyl-[acp] + NADPH + H+ <=> (3R)-3-Hydroxyoctadecanoyl-[acyl-carrier protein] + NADP+ (R07763, EC 1.1.1.100). Catalysed by 3-oxoacyl-[acyl-carrier protein] reductase: fabG_1, fabG_2.
  (3R)-3-Hydroxyoctadecanoyl-[acyl-carrier protein] => (2E)-Octadecenoyl-[acp]. (3R)-3-Hydroxyoctadecanoyl-[acyl-carrier protein] <=> (2E)-Octadecenoyl-[acp] + H2O (R07764, EC 2.3.1.-, 4.2.1.-). Catalysed by 3-hydroxyacyl-[acyl-carrier-protein] dehydratase: fabZ.
  Links Stearoyl-CoA and Oleoyl-CoA. Stearoyl-CoA + 2 Ferrocytochrome b5 + Oxygen + 2 H+ <=> Oleoyl-CoA + 2 Ferricytochrome b5 + 2 H2O (R02222, EC 1.14.19.1). Catalysed by stearoyl-CoA desaturase (Delta-9 desaturase): K08M4_35550.

[Modules complete in this genome]
  beta-Oxidation, acyl-CoA synthesis (M00086)
  Fatty acid biosynthesis, initiation (M00082)
  Fatty acid biosynthesis, elongation (M00083)
  beta-Oxidation (M00087)

[Related pathways]
  Citrate cycle (TCA cycle)
